Glycine, serine and threonine metabolism in Helicobacter pylori (strain India7)
Subsystem of Path2Models BMID000000142731, a genome-scale metabolic model of Helicobacter pylori (strain India7). It holds 15 reactions and 13 genes.
The model assigns no subsystems; reactions are grouped by the KEGG pathway of their KEGG reaction, so a group may be only a fragment of its pathway. Arrows are two-way because the pipeline did not curate directions.

1. 3-Phospho-D-glycerate:NAD+ 2-oxidoreductase (MNXR4184_i), EC 1.1.1.95
   H(+) + NADH(2-) + 3-phospho-hydroxypyruvate ⇌ 3-phospho-D-glycerate + NAD(+)  (intracellular)
   Genes: HPIN_05210
   KEGG R01513

2. 2-Phospho-D-glycerate 2,3-phosphomutase (MNXR4195_i), EC 5.4.2.1, 5.4.2.4
   3-phospho-D-glycerate ⇌ 2-phospho-D-glycerate  (intracellular)
   Genes: HPIN_04970
   KEGG R01518

3. L-Homoserine:NAD+ oxidoreductase (MNXR3044_i), EC 1.1.1.3
   H(+) + NADH(2-) + L-aspartate 4-semialdehyde ⇌ L-homoserine zwitterion + NAD(+)  (intracellular)
   Genes: HPIN_02485
   KEGG R01773

4. ATP:L-homoserine O-phosphotransferase (MNXR3047_i), EC 2.7.1.39
   H(+) + O-phosphonato-L-homoserine(2-) + ADP ⇌ ATP + L-homoserine zwitterion  (intracellular)
   Genes: HPIN_01850
   KEGG R01771

5. L-homoserine:NADP+ oxidoreductase (MNXR3045_i), EC 1.1.1.3
   H(+) + L-aspartate 4-semialdehyde + NADPH ⇌ L-homoserine zwitterion + NADP(+)  (intracellular)
   Genes: HPIN_02485
   KEGG R01775

6. L-Aspartate-4-semialdehyde:NADP+ oxidoreductase (phosphorylating) (MNXR832_i), EC 1.2.1.11
   H(+) + 4-phosphonato-L-aspartic acid(2-) + NADPH ⇌ L-aspartate 4-semialdehyde + NADP(+) + phosphate  (intracellular)
   Genes: HPIN_06265
   KEGG R02291

7. ATP:L-aspartate 4-phosphotransferase (MNXR861_i), EC 2.7.2.4
   ATP + L-aspartate(1-) ⇌ 4-phosphonato-L-aspartic acid(2-) + ADP  (intracellular)
   Genes: HPIN_06485
   KEGG R00480

8. O-phospho-L-serine phosphohydrolase (MNXR4486_i), EC 3.1.3.2, 3.1.3.26, 3.1.3.3, 3.1.3.8
   H2O + O-phospho-L-serine ⇌ L-serine + phosphate  (intracellular)
   Genes: HPIN_03380
   KEGG R00582

9. 5,10-Methylenetetrahydrofolate:glycine hydroxymethyltransferase (MNXR2619_i), EC 2.1.2.1
   (6R)-5,10-methylenetetrahydrofolate + H2O + glycine ⇌ L-serine + (6S)-5,6,7,8-tetrahydrofolate  (intracellular)
   Genes: HPIN_06220
   KEGG R00945

10. L-serine ammonia-lyase (MNXR4812_i), EC 4.2.1.13, 4.3.1.15, 4.3.1.17, 4.3.1.19
   NH4(+) + pyruvate ⇌ L-serine  (intracellular)
   Genes: HPIN_00630
   KEGG R00220

11. CDP-diacylglycerol:L-serine 3-phosphatidyltransferase (MNXR58187_i), EC 2.7.8.8
   H(+) + CMP + 3-sn-phosphatidyl-L-serine ⇌ a CDP-diacylglycerol + L-serine  (intracellular)
   Genes: HPIN_01740
   KEGG R01800

12. L-serine hydro-lyase [adding 1-C-(indol-3-yl)glycerol 3-phosphate; L-tryptophan and glyceraldehyde-3-phosphate-forming] (MNXR5139_i), EC 4.2.1.20
   H2O + D-glyceraldehyde 3-phosphate + L-tryptophan zwitterion ⇌ L-serine + (1S,2R)-1-C-(indol-3-yl)glycerol 3-phosphate(2-)  (intracellular)
   Genes: HPIN_06735 or HPIN_06740
   KEGG R02722

13. L-Serine:glyoxylate aminotransferase (MNXR5465_i), EC 2.6.1.45
   L-serine + glyoxylate ⇌ glycine + 3-hydroxypyruvate  (intracellular)
   Genes: HPIN_06220
   KEGG R00588

14. S-aminomethyldihydrolipoylprotein:(6S)-tetrahydrofolate aminomethyltransferase (ammonia-forming) (MNXR55550_i), EC 2.1.2.10
   NH4(+) + dihydrolipoylprotein + (6R)-5,10-methylenetetrahydrofolate ⇌ (6S)-5,6,7,8-tetrahydrofolate + S(8)-aminomethyldihydrolipoylprotein  (intracellular)
   Genes: HPIN_06220
   KEGG R04125

15. O-phospho-L-homoserine phosphate-lyase (adding water;L-threonine-forming) (MNXR5064_i), EC 4.2.3.1, 4.2.99.2
   O-phosphonato-L-homoserine(2-) + H2O ⇌ L-threonine zwitterion + phosphate  (intracellular)
   Genes: HPIN_00470
   KEGG R01466

Genes: HPIN_04970, HPIN_05210, HPIN_06485, HPIN_03380, HPIN_06220, HPIN_00470, HPIN_06265, HPIN_00630, HPIN_01850, HPIN_02485, HPIN_01740, HPIN_06735, HPIN_06740